SRR9205621.asm1 (Gibbons-Lab/2021_microbiome_course_data): Cofactor and Prosthetic Group Biosynthesis
Organism: an organism or community that the file does not name
91 reactions and 79 genes.
The model file names no subsystems; reactions are grouped by the subsystem or pathway that their identifiers have in BiGG, VMH, KEGG or MetaCyc, so a group may be only a fragment of its pathway.

1. 4-aminobenzoate synthase, EC 4.1.3.38
   4-amino-4-deoxychorismate => 4-Aminobenzoate + H+ + Pyruvate  (cytosol)
   Genes: k141_49_152 or k141_70_6

2. Dihydropteroate synthase, EC 2.5.1.15
   4-Aminobenzoate + 6-hydroxymethyl-dihydropterin pyrophosphate => Dihydropteroate + Diphosphate  (cytosol)
   Genes: k141_38_204

3. Dihydrofolate synthase, EC 6.3.2.12, 6.3.2.17
   ATP + Dihydropteroate + L-Glutamate => ADP + 7,8-Dihydrofolate + H+ + Phosphate  (cytosol)
   Genes: k141_43_47

4. Dihydrofolate reductase, EC 1.5.1.3
   7,8-Dihydrofolate + H+ + NADPH <=> NADP+ + 5,6,7,8-Tetrahydrofolate  (cytosol)
   Genes: k141_38_204 or k141_46_92 or k141_46_93 or k141_58_57

5. 1-deoxy-D-xylulose 5-phosphate synthase, EC 2.2.1.7
   Glyceraldehyde 3-phosphate + H+ + Pyruvate => CO2 + 1-deoxy-D-xylulose 5-phosphate  (cytosol)
   Genes: k141_19_13

6. 1-deoxy-D-xylulose reductoisomerase, EC 1.1.1.267
   1-deoxy-D-xylulose 5-phosphate + H+ + NADPH => 2-C-methyl-D-erythritol 4-phosphate + NADP+  (cytosol)
   Genes: k141_38_190

7. 2-C-methyl-D-erythritol 4-phosphate cytidylyltransferase, EC 2.7.7.60
   2-C-methyl-D-erythritol 4-phosphate + CTP + H+ => 4-(cytidine 5'-diphospho)-2-C-methyl-D-erythritol + Diphosphate  (cytosol)
   Genes: k141_65_65

8. 4-(cytidine 5'-diphospho)-2-C-methyl-D-erythritol kinase, EC 2.7.1.148
   4-(cytidine 5'-diphospho)-2-C-methyl-D-erythritol + ATP => 2-phospho-4-(cytidine 5'-diphospho)-2-C-methyl-D-erythritol + ADP + H+  (cytosol)
   Genes: k141_65_48

9. 2-C-methyl-D-erythritol 2,4-cyclodiphosphate synthase, EC 4.6.1.12
   2-phospho-4-(cytidine 5'-diphospho)-2-C-methyl-D-erythritol => 2-C-methyl-D-erythritol 2,4-cyclodiphosphate + CMP  (cytosol)
   Genes: k141_56_9

10. 2C-methyl-D-erythritol 2,4 cyclodiphosphate dehydratase
   2-C-methyl-D-erythritol 2,4-cyclodiphosphate + NADH => 1-hydroxy-2-methyl-2-(E)-butenyl 4-diphosphate + H2O + NAD+  (cytosol)
   Genes: k141_43_126

11. 1-hydroxy-2-methyl-2-(E)-butenyl 4-diphosphate reductase (dmpp), EC 1.17.1.2
   1-hydroxy-2-methyl-2-(E)-butenyl 4-diphosphate + H+ + NADH => Dimethylallyl diphosphate + H2O + NAD+  (cytosol)
   Genes: k141_19_199 or k141_43_42

12. Dimethylallyltranstransferase, EC 2.5.1.1
   Dimethylallyl diphosphate + Isopentenyl diphosphate => Geranyl diphosphate + Diphosphate  (cytosol)
   Genes: k141_26_60 or k141_43_117

13. Geranyltranstransferase, EC 2.5.1.10
   Geranyl diphosphate + Isopentenyl diphosphate => Farnesyl diphosphate + Diphosphate  (cytosol)
   Genes: k141_26_60 or k141_43_117 or k141_71_15

14. Octaprenyl pyrophosphate synthase, EC 2.5.1.90
   Farnesyl diphosphate + 5 Isopentenyl diphosphate => All-trans-Octaprenyl diphosphate + 5 Diphosphate  (cytosol)
   Genes: k141_26_60

15. 1,4-dihydroxy-2-naphthoate octaprenyltransferase, EC 2.5.1.74
   1,4-Dihydroxy-2-naphthoate + H+ + All-trans-Octaprenyl diphosphate => 2-Demethylmenaquinol 8 + CO2 + Diphosphate  (cytosol)
   Genes: k141_24_71 and k141_26_70

16. S-adenosylmethione:2-demthylmenaquinole methyltransferase (menaquinone 8), EC 2.1.1.163
   2-Demethylmenaquinol 8 + S-Adenosyl-L-methionine => S-Adenosyl-L-homocysteine + H+ + Menaquinol 8  (cytosol)
   Genes: k141_26_167

17. Hydroxybenzoate octaprenyltransferase, EC 2.5.1.39
   4-Hydroxybenzoate + All-trans-Octaprenyl diphosphate => 3-Octaprenyl-4-hydroxybenzoate + Diphosphate  (cytosol)
   Genes: k141_24_71

18. Octaprenyl-hydroxybenzoate decarboxylase, EC 4.1.1.98
   3-Octaprenyl-4-hydroxybenzoate + H+ => 2-Octaprenylphenol + CO2  (cytosol)
   Genes: k141_26_70 or k141_65_106

19. 2-Octaprenylphenol hydroxylase
   2-Octaprenylphenol + 0.5 O2 => 2-Octaprenyl-6-hydroxyphenol  (cytosol)

20. Undecaprenyl diphosphate synthase, EC 2.5.1.31
   Farnesyl diphosphate + 8 Isopentenyl diphosphate + H+ => 8 Diphosphate + Undecaprenyl diphosphate  (cytosol)
   Genes: k141_71_15 or (k141_26_60 and k141_71_15)

21. 1-hydroxy-2-methyl-2-(E)-butenyl 4-diphosphate reductase (ipdp), EC 1.17.1.2
   1-hydroxy-2-methyl-2-(E)-butenyl 4-diphosphate + H+ + NADH => H2O + Isopentenyl diphosphate + NAD+  (cytosol)
   Genes: k141_19_199 or k141_43_42

22. Pyridoxine 5'-phosphate synthase
   1-deoxy-D-xylulose 5-phosphate + NAD+ + O-Phospho-4-hydroxy-L-threonine => CO2 + 2 H2O + H+ + NADH + Pyridoxine 5'-phosphate + Phosphate  (cytosol)
   Genes: k141_19_186 or k141_71_17

23. Pyridoxine 5'-phosphate oxidase (anaerboic
   NAD+ + Pyridoxine 5'-phosphate => H+ + NADH + Pyridoxal 5'-phosphate  (cytosol)

24. D-alanine transaminase
   D-Alanine + Pyridoxal 5'-phosphate => Pyridoxamine 5'-phosphate + Pyruvate  (cytosol)
   Genes: k141_58_58

25. Alanine transaminase
   L-Alanine + Pyridoxal 5'-phosphate => Pyridoxamine 5'-phosphate + Pyruvate  (cytosol)
   Genes: k141_58_58

26. Thiazole phosphate synthesis
   ATP + L-Cysteine + 1-deoxy-D-xylulose 5-phosphate + L-Tyrosine => 4-Hydroxy-benzyl alcohol + 4-Methyl-5-(2-phosphoethyl)-thiazole + L-Alanine + AMP + CO2 + H2O + H+ + Diphosphate  (cytosol)

27. Thiamine-phosphate diphosphorylase, EC 2.5.1.3
   2-Methyl-4-amino-5-hydroxymethylpyrimidine diphosphate + 4-Methyl-5-(2-phosphoethyl)-thiazole + H+ => Diphosphate + Thiamin monophosphate  (cytosol)

28. Thiamine-phosphate kinase, EC 2.7.4.16
   ATP + Thiamin monophosphate => ADP + Thiamine diphosphate  (cytosol)
   Genes: k141_19_206 or k141_1_7 or k141_8_100 or k141_8_55

29. Thiamin pyrophosphatase, EC 3.6.1.-, 3.6.1.15
   H2O + Thiamine diphosphate => H+ + Phosphate + Thiamin monophosphate  (cytosol)
   Genes: k141_49_137

30. S-adenosylmethione:2-demethylmenaquinone methyltransferase
   2-Demethylmenaquinone 8 + S-Adenosyl-L-methionine => S-Adenosyl-L-homocysteine + H+ + Menaquinone 8  (cytosol)
   Genes: k141_26_167

31. L-aspartate oxidase
   L-Aspartate + Menaquinone 8 => H+ + Iminoaspartate + Menaquinol 8  (cytosol)
   Genes: k141_19_229

32. Quinolinate synthase, EC 2.5.1.72
   Dihydroxyacetone phosphate + Iminoaspartate => 2 H2O + Phosphate + Quinolinate  (cytosol)
   Genes: k141_49_149

33. Nicotinate-nucleotide diphosphorylase (carboxylating), EC 2.4.2.19
   2 H+ + 5-Phospho-alpha-D-ribose 1-diphosphate + Quinolinate => CO2 + Nicotinate D-ribonucleotide + Diphosphate  (cytosol)
   Genes: k141_9_9

34. Aspartate 1-decarboxylase, EC 4.1.1.11, 4.1.1.15
   L-Aspartate + H+ => Beta-Alanine + CO2  (cytosol)
   Genes: k141_38_114 or k141_65_73

35. Pantothenate synthase, EC 6.3.2.1
   Beta-Alanine + ATP + (R)-Pantoate => AMP + H+ + (R)-Pantothenate + Diphosphate  (cytosol)
   Genes: k141_65_72

36. Pantothenate kinase, EC 2.7.1.33
   ATP + (R)-Pantothenate => D-4'-Phosphopantothenate + ADP + H+  (cytosol)
   Genes: k141_65_119

37. Phosphopantothenate-cysteine ligase, EC 6.3.2.5
   D-4'-Phosphopantothenate + CTP + L-Cysteine => N-((R)-4-Phosphopantothenoyl)-L-cysteine + CMP + H+ + Diphosphate  (cytosol)
   Genes: k141_19_247

38. Phosphopantothenoylcysteine decarboxylase, EC 4.1.1.36
   N-((R)-4-Phosphopantothenoyl)-L-cysteine + H+ => CO2 + Pantetheine 4'-phosphate  (cytosol)
   Genes: k141_19_247

39. Pantetheine-phosphate adenylyltransferase, EC 2.7.7.3
   ATP + H+ + Pantetheine 4'-phosphate => Dephospho-CoA + Diphosphate  (cytosol)
   Genes: k141_66_53

40. Dephospho-CoA kinase, EC 2.7.1.24
   ATP + Dephospho-CoA => ADP + CoA + H+  (cytosol)
   Genes: k141_38_205

41. L-aspartate oxidase
   L-Aspartate + Ubiquinone-8 => H+ + Iminoaspartate + Ubiquinol-8  (cytosol)
   Genes: k141_19_229

42. L-aspartate oxidase, EC 1.5.99
   L-Aspartate + Fumarate => H+ + Iminoaspartate + Succinate  (cytosol)
   Genes: k141_19_229

43. L-aspartate oxidase, EC 1.4.3.16
   L-Aspartate + O2 => Hydrogen peroxide + H+ + Iminoaspartate  (cytosol)
   Genes: k141_19_229

44. Chorismate pyruvate lyase, EC 4.1.3.40
   Chorismate => 4-Hydroxybenzoate + Pyruvate  (cytosol)

45. 3,4-Dihydroxy-2-butanone-4-phosphate synthase, EC 4.1.99.12
   D-Ribulose 5-phosphate => 3,4-dihydroxy-2-butanone 4-phosphate + Formate  (cytosol)
   Genes: k141_24_144

46. Riboflavin synthase, EC 2.5.1.78, 2.5.1.9
   4-(1-D-Ribitylamino)-5-aminouracil + 3,4-dihydroxy-2-butanone 4-phosphate => 6,7-Dimethyl-8-(1-D-ribityl)lumazine + 2 H2O + Phosphate  (cytosol)
   Genes: k141_19_161 or k141_65_33 or (k141_19_161 and k141_65_33)

47. Riboflavin synthase, EC 2.5.1.9
   2 6,7-Dimethyl-8-(1-D-ribityl)lumazine => 4-(1-D-Ribitylamino)-5-aminouracil + Riboflavin C17H20N4O6  (cytosol)
   Genes: k141_19_161 or k141_65_33 or (k141_19_161 and k141_65_33)

48. Riboflavin kinase, EC 2.7.1.26
   ATP + Riboflavin C17H20N4O6 => ADP + FMN C17H19N4O9P + H+  (cytosol)
   Genes: k141_24_28 or k141_65_76

49. FMN adenylyltransferase, EC 2.7.7.2
   ATP + FMN C17H19N4O9P + H+ => FAD + Diphosphate  (cytosol)
   Genes: k141_24_28 or k141_65_76

50. FMN reductase, EC 1.5.1.-, 1.5.1.36, 1.5.1.39, 1.5.1.41, 1.5.1.42
   FMN C17H19N4O9P + H+ + NADH => Reduced FMN + NAD+  (cytosol)
   Genes: k141_26_172

51. FMN reductase, EC 1.5.1.-, 1.5.1.38, 1.5.1.39
   FMN C17H19N4O9P + H+ + NADPH => Reduced FMN + NADP+  (cytosol)
   Genes: k141_24_111 or k141_26_172

52. Erythrose 4-phosphate dehydrogenase, EC 1.2.1.72
   D-Erythrose 4-phosphate + H2O + NAD+ <=> 4-Phospho-D-erythronate + 2 H+ + NADH  (cytosol)
   Genes: k141_41_28

53. Erythronate 4-phosphate (4per) dehydrogenase, EC 1.1.1.290
   4-Phospho-D-erythronate + NAD+ <=> H+ + NADH + 2-Oxo-3-hydroxy-4-phosphobutanoate  (cytosol)
   Genes: k141_24_116 or k141_46_44

54. O-Phospho-4-hydroxy-L-threonine:2-oxoglutarate aminotransferase, EC 2.6.1.52
   L-Glutamate + 2-Oxo-3-hydroxy-4-phosphobutanoate <=> 2-Oxoglutarate + O-Phospho-4-hydroxy-L-threonine  (cytosol)
   Genes: k141_24_159

55. 2-succinyl-5-enolpyruvyl-6-hydroxy-3-cyclohexene-1-carboxylate synthase, EC 2.2.1.9
   2-Oxoglutarate + H+ + Isochorismate => 2-succinyl-5-enolpyruvyl-6-hydroxy-3-cyclohexene-1-carboxylate + CO2  (cytosol)

56. 2-succinyl-6-hydroxy-2,4-cyclohexadiene 1-carboxylate synthase, EC 4.2.99.20
   2-succinyl-5-enolpyruvyl-6-hydroxy-3-cyclohexene-1-carboxylate => 2-Succinyl-6-hydroxy-2,4-cyclohexadiene-1-carboxylate + Pyruvate  (cytosol)
   Genes: k141_71_6

57. O-succinylbenzoate-CoA synthase, EC 4.2.1.113
   2-Succinyl-6-hydroxy-2,4-cyclohexadiene-1-carboxylate => H2O + O-Succinylbenzoate  (cytosol)

58. O-succinylbenzoate-CoA ligase, EC 6.2.1.26
   ATP + CoA + O-Succinylbenzoate => AMP + Diphosphate + O-Succinylbenzoyl-CoA  (cytosol)
   Genes: k141_24_73

59. Naphthoate synthase, EC 4.1.3.36
   O-Succinylbenzoyl-CoA => CoA + 1,4-Dihydroxy-2-naphthoate  (cytosol)

60. 4-Hydroxy-L-threonine synthase, EC 4.2.3.1
   H2O + O-Phospho-4-hydroxy-L-threonine => 4-Hydroxy-L-threonine + Phosphate  (cytosol)
   Genes: k141_77_33

61. GDP diphosphokinase, EC 2.7.6.5
   ATP + GDP => AMP + H+ + Guanosine 3',5'-bis(diphosphate)  (cytosol)
   Genes: k141_24_195 or k141_26_114

62. Guanosine-3',5'-bis(diphosphate) 3'-diphosphatase, EC 3.1.7.2
   H2O + Guanosine 3',5'-bis(diphosphate) => GDP + Diphosphate  (cytosol)
   Genes: k141_24_195 or k141_24_63

63. Glutathione oxidoreductase, EC 1.8.1.7
   Oxidized glutathione + H+ + NADPH <=> 2 Reduced glutathione + NADP+  (cytosol)
   Genes: k141_29_1

64. Glutathione hydralase (periplasmic), EC 3.4.19.13
   Reduced glutathione + H2O => Cys Gly + L-Glutamate  (periplasm)

65. GTP cyclohydrolase I, EC 3.5.4.16
   GTP + H2O => 2-Amino-4-hydroxy-6-(erythro-1,2,3-trihydroxypropyl)dihydropteridine triphosphate + Formate + H+  (cytosol)
   Genes: k141_49_138

66. Dihydroneopterin triphosphate pyrophosphatase, EC 3.6.1.67
   2-Amino-4-hydroxy-6-(erythro-1,2,3-trihydroxypropyl)dihydropteridine triphosphate + H2O => Dihydroneopterin monophosphate + H+ + Diphosphate  (cytosol)
   Genes: k141_43_93 or k141_46_12 or k141_8_135

67. Dihydroneopterin monophosphate dephosphorylase, EC 3.6.1.-
   Dihydroneopterin monophosphate + H2O => Dihydroneopterin + Phosphate  (cytosol)
   Genes: k141_35_4 or k141_43_93 or k141_46_12 or k141_8_135

68. Dihydroneopterin aldolase reversible, EC 4.1.2.25
   Dihydroneopterin <=> 6-hydroxymethyl dihydropterin + Glycolaldehyde  (cytosol)
   Genes: k141_44_1

69. 6-hydroxymethyl-dihydropterin pyrophosphokinase, EC 2.7.6.3
   6-hydroxymethyl dihydropterin + ATP => 6-hydroxymethyl-dihydropterin pyrophosphate + AMP + H+  (cytosol)
   Genes: k141_49_210

70. GTP cyclohydrolase II (25drapp), EC 3.5.4.25
   GTP + 3 H2O => 2,5-Diamino-6-(ribosylamino)-4-(3H)-pyrimidinone 5'-phosphate + Formate + 2 H+ + Diphosphate  (cytosol)
   Genes: k141_24_144

71. Diaminohydroxyphosphoribosylaminopryrimidine deaminase (25drapp), EC 3.5.4.26
   2,5-Diamino-6-(ribosylamino)-4-(3H)-pyrimidinone 5'-phosphate + H2O + H+ => 5-Amino-6-(5'-phosphoribosylamino)uracil + Ammonium  (cytosol)

72. 5-amino-6-(5-phosphoribosylamino)uracil reductase, EC 1.1.1.193
   5-Amino-6-(5'-phosphoribosylamino)uracil + H+ + NADPH => 5-Amino-6-(5'-phosphoribitylamino)uracil + NADP+  (cytosol)
   Genes: k141_22_35

73. Pyrimidine phosphatase, EC 3.1.3.-, 3.1.3.104
   5-Amino-6-(5'-phosphoribitylamino)uracil + H2O => 4-(1-D-Ribitylamino)-5-aminouracil + Phosphate  (cytosol)
   Genes: k141_19_161 and k141_65_33

74. GTP diphosphokinase, EC 2.7.6.5
   ATP + GTP => AMP + Guanosine 3'-diphosphate 5'-triphosphate + H+  (cytosol)
   Genes: k141_24_195 or k141_26_114

75. Guanosine 3'-diphosphate 5'-triphosphate 3'-diphosphatase, EC 3.1.7.2
   Guanosine 3'-diphosphate 5'-triphosphate + H2O => GTP + Diphosphate  (cytosol)
   Genes: k141_24_195 or k141_24_63

76. Isochorismate synthase, EC 5.4.4.2
   Chorismate <=> Isochorismate  (cytosol)

77. L threonine kinase, EC 2.7.1.177
   ATP + L-Threonine => ADP + H+ + L-Threonine O-3-phosphate  (cytosol)
   Genes: k141_24_217

78. 3-methyl-2-oxobutanoate hydroxymethyltransferase, EC 2.1.2.11
   3-Methyl-2-oxobutanoate + H2O + 5,10-Methylenetetrahydrofolate => 2-Dehydropantoate + 5,6,7,8-Tetrahydrofolate  (cytosol)
   Genes: k141_35_17

79. 2-dehydropantoate 2-reductase, EC 1.1.1.169
   2-Dehydropantoate + H+ + NADPH => NADP+ + (R)-Pantoate  (cytosol)
   Genes: k141_77_28

80. NAD diphosphatase, EC 3.6.1.22, 3.6.1.9
   H2O + NAD+ => AMP + 2 H+ + NMN  (cytosol)
   Genes: k141_38_160 or k141_50_3

81. Nicotinamide-nucleotide adenylyltransferase, EC 2.7.7.1, 2.7.7.18
   ATP + H+ + NMN => NAD+ + Diphosphate  (cytosol)
   Genes: k141_24_162

82. Nicotinamide-nucleotide amidase, EC 3.5.1.42
   H2O + NMN => Ammonium + Nicotinate D-ribonucleotide  (cytosol)
   Genes: k141_46_42

83. NAD kinase, EC 2.7.1.23
   ATP + NAD+ => ADP + H+ + NADP+  (cytosol)
   Genes: k141_71_16

84. NAD nucleosidase, EC 3.2.2.5, 3.2.2.6, 3.5.1.-
   H2O + NAD+ => ADPribose + H+ + Nicotinamide  (cytosol)

85. NAD synthase (nh3), EC 6.3.1.5, 6.3.5.1
   ATP + Deamino-NAD+ + Ammonium => AMP + H+ + NAD+ + Diphosphate  (cytosol)
   Genes: k141_29_35 or k141_8_111 or k141_8_44

86. Ribosylnicotinamide kinase, EC 2.7.1.22
   ATP + N Ribosylnicotinamide => ADP + H+ + NMN  (cytosol)

87. 4-amino-2-methyl-5-phosphomethylpyrimidine synthetase
   5-amino-1-(5-phospho-D-ribosyl)imidazole + H2O + NAD+ => 4-Amino-2-methyl-5-phosphomethylpyrimidine + 2 Formate + 3 H+ + NADH  (cytosol)

88. Phosphomethylpyrimidine kinase, EC 2.7.4.7
   4-Amino-2-methyl-5-phosphomethylpyrimidine + ATP => 2-Methyl-4-amino-5-hydroxymethylpyrimidine diphosphate + ADP  (cytosol)

89. Glutamyl-tRNA reductase, EC 1.2.1.70
   L-Glutamyl-tRNA(Glu) + H+ + NADPH => L-Glutamate 1-semialdehyde + NADP+ + TRNA (Glu)  (cytosol)

90. GSEALD
   L-Glutamate 1-semialdehyde + H2O + NADP+ => L-Glutamate + 2 H+ + NADPH  (cytosol)

91. Glutamyl-tRNA synthetase, EC 6.1.1.17, 6.1.1.24
   ATP + L-Glutamate + TRNA (Glu) => AMP + L-Glutamyl-tRNA(Glu) + Diphosphate  (cytosol)
   Genes: k141_15_4 or k141_35_14

Genes: k141_77_33, k141_49_152, k141_70_6, k141_58_58, k141_26_167, k141_22_35, k141_38_114, k141_65_73, k141_19_229, k141_65_48, k141_24_144, k141_38_204, k141_46_92, k141_46_93, k141_58_57, k141_43_47, k141_24_71, k141_26_70, k141_44_1, k141_26_60, k141_43_117, k141_19_199, k141_43_42, k141_35_4, k141_43_93, k141_46_12, k141_8_135, k141_38_205, k141_77_28, k141_38_190, k141_19_13, k141_41_28, k141_24_28, k141_65_76, k141_26_172, k141_24_111, k141_24_195, k141_26_114, k141_24_63, k141_15_4, k141_35_14, k141_71_15, k141_29_1, k141_49_138, k141_49_210, k141_24_217, k141_43_126, k141_56_9, k141_65_65, k141_35_17, k141_38_160, k141_50_3, k141_71_16, k141_29_35, k141_8_111, k141_8_44, k141_24_162, k141_46_42, k141_9_9, k141_24_159, k141_65_106, k141_65_72, k141_19_186, k141_71_17, k141_24_116, k141_46_44, k141_19_161, k141_65_33, k141_65_119, k141_19_247, k141_66_53, k141_49_149, k141_71_6, k141_24_73, k141_49_137, k141_19_206, k141_1_7, k141_8_100, k141_8_55